Cardiolipin Biosynthesis CL(14:0/14:0/i-14:0/22:0) (SMP0273597)

Organism: Mus musculus
Category: Metabolite Pathway / Metabolic

Description:
Cardiolipin (CL) is an important component of the inner mitochondrial membrane where it constitutes about 20% of the total lipid composition. It is essential for the optimal function of numerous enzymes that are involved in mitochondrial energy metabolism (Wikipedia). Cardiolipin biosynthesis occurs mainly in the mitochondria, but there also exists an alternative synthesis route for CDP-diacylglycerol that takes place in the endoplasmic reticulum. This second route may supplement this pathway. All membrane-localized enzymes are coloured dark green in the image. First, dihydroxyacetone phosphate (or glycerone phosphate) from glycolysis is used by the cytosolic enzyme glycerol-3-phosphate dehydrogenase [NAD(+)] to synthesize sn-glycerol 3-phosphate. Second, the mitochondrial outer membrane enzyme glycerol-3-phosphate acyltransferase esterifies an acyl-group to the sn-1 position of sn-glycerol 3-phosphate to form 1-acyl-sn-glycerol 3-phosphate (lysophosphatidic acid or LPA). Third, the enzyme 1-acyl-sn-glycerol-3-phosphate acyltransferase converts LPA into phosphatidic acid (PA or 1,2-diacyl-sn-glycerol 3-phosphate) by esterifying an acyl-group to the sn-2 position of the glycerol backbone. PA is then transferred to the inner mitochondrial membrane to continue cardiolipin synthesis. Fourth, magnesium-dependent phosphatidate cytidylyltransferase catalyzes the conversion of PA into CDP-diacylglycerol. Fifth, CDP-diacylglycerol--glycerol-3-phosphate 3-phosphatidyltransferase synthesizes phosphatidylglycerophosphate (PGP). Sixth, phosphatidylglycerophosphatase and protein-tyrosine phosphatase dephosphorylates PGP to form phosphatidylglycerol (PG). Last, cardiolipin synthase catalyzes the synthesis of cardiolipin by transferring a phosphatidyl group from a second CDP-diacylglycerol to PG. It requires a divalent metal cation cofactor.

References:
PMID 3027100, PMID 3755721, PMID 3015943, PMID 1721057, PMID 16682971, PMID 16141072